One subsystem of model_modified (SysBioChalmers/EnzymeConstrained_humanModels), a genome-scale metabolic model of Homo sapiens: 13 reactions and 32 genes.

1. HMR_0153, EC 6.2.1.17, 6.2.1.1, 3.1.2.2
   AMP + PPi + propanoyl-CoA <=> ATP + CoA + propanoate  (cytosol)
   Genes: ACSS3 or ACSS2 or ACSS1

2. HMR_4459, EC 6.2.1.1, 6.2.1.17
   ATP + propanoate <=> PPi + propinol adenylate  (cytosol)
   Genes: ACSS3 or ACSS2 or ACSS1

3. HMR_4331, EC 6.2.1.17, 6.2.1.1
   AMP + propanoyl-CoA <=> CoA + propinol adenylate  (cytosol)
   Genes: ACSS3 or ACSS2 or ACSS1

4. HMR_3212, EC 1.3.99.3
   FAD + propanoyl-CoA <=> acrylyl-CoA + FADH2  (mitochondria)
   Genes: ACAD10 or ACADM or ACADS or ACAD8 or ACAD9 or ACADSB or ACAD11

5. HMR_3797, EC 6.2.1.17
   AMP + PPi + propanoyl-CoA <=> ATP + CoA + propanoate  (mitochondria)
   Genes: ACSS3 or ACSS2 or ACSS1

6. HMR_4460, EC 6.2.1.1, 6.2.1.17
   ATP + propanoate <=> PPi + propinol adenylate  (mitochondria)
   Genes: ACSS3 or ACSS2 or ACSS1

7. HMR_4105, EC 4.1.1.9
   malonyl-CoA => acetyl-CoA + CO2  (cytosol)
   Genes: MLYCD

8. HMR_4106, EC 4.1.1.9
   malonyl-CoA => acetyl-CoA + CO2  (mitochondria)
   Genes: MLYCD

9. HMR_4107, EC 4.1.1.9
   malonyl-CoA => acetyl-CoA + CO2  (peroxisome)
   Genes: MLYCD

10. HMR_4741, EC 3.1.2.4
   3-hydroxypropionyl-CoA + H2O => CoA + hydracrylate  (mitochondria)
   Genes: HIBCH

11. HMR_4497, EC 1.1.1.59
   hydracrylate + NAD+ => 3-oxopropanoate + H+ + NADH  (mitochondria)
   Genes: DHCR24

12. HMR_4282, EC 1.2.1.18, 1.2.1.27
   3-oxopropanoate + CoA + NAD+ => acetyl-CoA + CO2 + H+ + NADH  (mitochondria)
   Genes: ALDH6A1

13. HMR 9804, EC 1.1.1.-
   3-hydroxypropionyl-CoA + NADP+ <=> H+ + NADPH + 3-oxopropionyl-CoA  (mitochondria)
   Genes: HSD3B7 or DHRS2 or RDH10 or CBR4 or CTBP1 or RDH13 or BDH2 or HSD11B1L or HSD11B2 or WWOX or AKR1C1 or ADH5 or AKR1B10 or HSD17B11 or AKR1C4 or HSD17B8 or AKR1B15 or RDH14

Subsystem: Propanoate metabolism